AGORA2 Salmonella enterica subsp enterica serovar Enteritidis str CDC 2010K 0968: Propanoate metabolism
Organism: Salmonella enterica subsp enterica serovar Enteritidis str CDC 2010K 0968
11 reactions and 17 genes.

reaction | equation | compartment | EC | gene rule | PMID
S Propane 1 2 diol dehydratase | (S)-propane-1,2-diol -> Water + Propanal | cytosol | 4.2.1.28 | SEEE0968_RS10265 or SEEE0968_RS10255 or SEEE0968_RS10260 | -
Acetoacetyl Coenzyme A:Acetate Coa-Transferase | Acetoacetate + ATP + Coenzyme A -> Acetoacetyl-CoA + AMP + Diphosphate | cytosol | 6.2.1.16 | SEEE0968_RS14295 and unknown gene | -
2-Oxobutanoate formate lyase | 2-Oxobutanoate + Coenzyme A -> Formate + Propanoyl-CoA | cytosol | 2.3.1.54 | (SEEE0968_RS16065 or SEEE0968_RS16535 or SEEE0968_RS00320 or SEEE0968_RS04625) or SEEE0968_RS04625 | -
2-Methylcitrate Synthase | Water + Oxaloacetate + Propanoyl-CoA -> 2-methylcitrate(3-) + Coenzyme A + proton | cytosol | 2.3.3.5 | SEEE0968_RS18810 | -
2-methylcitrate dehydratase | 2-methylcitrate(3-) -> (Z)-but-2-ene-1,2,3-tricarboxylate + Water | cytosol | 4.2.1.79 | SEEE0968_RS18805 | -
2-methylisocitrate dehydratase | (Z)-but-2-ene-1,2,3-tricarboxylate + Water -> (2S,3R)-3-hydroxybutane-1,2,3-tricarboxylate | cytosol | 4.2.1.99 | - | -
methylisocitrate lyase | (2S,3R)-3-hydroxybutane-1,2,3-tricarboxylate <-> Pyruvate + Succinate | cytosol | 4.1.3.30 | SEEE0968_RS18815 | -
Phosphate acetyltransferase | hydrogenphosphate + Propanoyl-CoA -> Coenzyme A + Propanoyl phosphate | cytosol | 2.3.1.8 | SEEE0968_RS08820 | -
Propionate kinase | ADP + Propanoyl phosphate <-> ATP + Propionate | cytosol | 2.7.2.1 | (SEEE0968_RS04620 or SEEE0968_RS08825) or SEEE0968_RS04620 or SEEE0968_RS10180 | -
Acetate Coenzyme A Ligase (ADP-Forming) | ATP + Coenzyme A + Propionate -> ADP + hydrogenphosphate + Propanoyl-CoA | cytosol | 6.2.1.13 | SEEE0968_RS18800 and SEEE0968_RS22215 | -
Acetyl Coenzyme A Synthase (Propionate) | ATP + Coenzyme A + Propionate -> AMP + Propanoyl-CoA + Diphosphate | cytosol | 6.2.1.17 | SEEE0968_RS18800 | -